Streptomycin biosynthesis in Chromobacterium violaceum ATCC 12472
Subsystem of KBase model GCF_000007705.1, a genome-scale metabolic model of Chromobacterium violaceum ATCC 12472. It holds 6 reactions and 8 genes.
The model file names no subsystems; reactions are grouped by the subsystem or pathway that their identifiers have in BiGG, VMH, KEGG or MetaCyc, so a group may be only a fragment of its pathway.

- Glucose-1-phosphate + TTP ⇌ PPi + dTDPglucose in the cytosol. dTTP:alpha-D-glucose-1-phosphate thymidylyltransferase (EC 2.7.7.24), encoded by rfbA [CV_RS19885].
- dTDPglucose → H2O + dTDP-4-oxo-6-deoxy-D-glucose in the cytosol. dTDPglucose 4,6-hydro-lyase (EC 4.2.1.46), encoded by rfbB [CV_RS19875] and CV_RS19220.
- dTDP-4-oxo-6-deoxy-D-glucose ⇌ dTDP-4-oxo-L-rhamnose in the cytosol. dTDP-4-dehydro-6-deoxy-D-glucose 3,5-epimerase (EC 5.1.3.13), encoded by rfbC [CV_RS19890].
- NADP + dTDP-rhamnose ⇌ NADPH + H+ + dTDP-4-oxo-L-rhamnose in the cytosol. dTDP-6-deoxy-L-mannose:NADP+ 4-oxidoreductase (EC 1.1.1.133), encoded by rfbD [CV_RS19880].
- H2O + Inositol 3-phosphate → Phosphate + L-Inositol in the cytosol. 1D-myo-Inositol 3-phosphate phosphohydrolase (EC 3.1.3.25), encoded by CV_RS18030 and CV_RS01755.
- ATP + D-Glucose ⇌ ADP + H+ + D-glucose-6-phosphate in the cytosol. ATP:D-glucose 6-phosphotransferase (EC 2.7.1.1, 2.7.1.2), encoded by CV_RS00655.